A KEGG organism pathway
Organism: Cobetia sp. cqz5-12 (Prokaryotes > Bacteria > other Gammaproteobacteria > Cobetia)
Derived from the reference map by orthology, which does not show that the pathway is active here.
Only part of this genome's gene assignments is listed here.

[Reaction sequence 1]
Step 1: 5-(2-Hydroxyethyl)-4-methylthiazole => 4-Methyl-5-(2-phosphooxyethyl)thiazole. ATP + 5-(2-Hydroxyethyl)-4-methylthiazole <=> ADP + 4-Methyl-5-(2-phosphooxyethyl)thiazole (R04448, EC 2.7.1.50). Catalysed by hydroxyethylthiazole kinase: thiM (F8A90_11495).
Step 2: New starting compound: 4-Amino-5-hydroxymethyl-2-methylpyrimidine => 4-Amino-2-methyl-5-(phosphooxymethyl)pyrimidine. ATP + 4-Amino-5-hydroxymethyl-2-methylpyrimidine <=> ADP + 4-Amino-2-methyl-5-(phosphooxymethyl)pyrimidine (R03471, EC 2.7.1.49). Catalysed by hydroxymethylpyrimidine/phosphomethylpyrimidine kinase: thiD (F8A90_00460), F8A90_17405.
Step 3: 4-Amino-2-methyl-5-(phosphooxymethyl)pyrimidine => 4-Amino-5-hydroxymethyl-2-methylpyrimidine diphosphate. ATP + 4-Amino-2-methyl-5-(phosphooxymethyl)pyrimidine <=> ADP + 4-Amino-5-hydroxymethyl-2-methylpyrimidine diphosphate (R04509, EC 2.7.4.7). Catalysed by hydroxymethylpyrimidine/phosphomethylpyrimidine kinase: thiD, F8A90_17405.
Step 4: 4-Amino-5-hydroxymethyl-2-methylpyrimidine diphosphate + 4-Methyl-5-(2-phosphooxyethyl)thiazole => Thiamin monophosphate. 4-Amino-5-hydroxymethyl-2-methylpyrimidine diphosphate + 4-Methyl-5-(2-phosphooxyethyl)thiazole <=> Diphosphate + Thiamin monophosphate (R03223, EC 2.5.1.3). Catalysed by thiamine-phosphate pyrophosphorylase: thiE (F8A90_11500).

[Reaction sequence 2 (genes listed for only part of it)]
Step 1: Sulfur-carrier protein => Adenylyl-[sulfur-carrier protein]. Reaction R07459.
Step 2: Adenylyl-[sulfur-carrier protein] => Thiocarboxy-[sulfur-carrier protein]. Reaction R07461.
Step 3: New starting compound: Glycine => Iminoglycine. Glycine + Oxygen <=> Iminoglycine + Hydrogen peroxide (R07463, EC 1.4.3.19). Catalysed by glycine oxidase: thiO (F8A90_12790), thiO (F8A90_16330).
Step 4: 1-Deoxy-D-xylulose 5-phosphate + Iminoglycine + Thiocarboxy-[sulfur-carrier protein] => 2-[(2R,5Z)-2-Carboxy-4-methylthiazol-5(2H)-ylidene]ethyl phosphate. 1-Deoxy-D-xylulose 5-phosphate + Iminoglycine + Thiocarboxy-[sulfur-carrier protein] <=> 2-[(2R,5Z)-2-Carboxy-4-methylthiazol-5(2H)-ylidene]ethyl phosphate + Sulfur-carrier protein + 2 H2O (R10247, EC 2.8.1.10). Catalysed by thiazole synthase: F8A90_00400.
Step 5: 2-[(2R,5Z)-2-Carboxy-4-methylthiazol-5(2H)-ylidene]ethyl phosphate => 2-(2-Carboxy-4-methylthiazol-5-yl)ethyl phosphate. Reaction R09977.
Step 6: New starting compound: Aminoimidazole ribotide => 4-Amino-2-methyl-5-(phosphooxymethyl)pyrimidine. Aminoimidazole ribotide + S-Adenosyl-L-methionine <=> 4-Amino-2-methyl-5-(phosphooxymethyl)pyrimidine + 5'-Deoxyadenosine + L-Methionine + Formate + CO (R03472, EC 4.1.99.17). Catalysed by phosphomethylpyrimidine synthase: thiC (F8A90_13285).
Step 7: 4-Amino-2-methyl-5-(phosphooxymethyl)pyrimidine => 4-Amino-5-hydroxymethyl-2-methylpyrimidine diphosphate. Reaction R04509 (thiD, F8A90_17405), as in step 3 of reaction sequence 1.
Step 8: 4-Amino-5-hydroxymethyl-2-methylpyrimidine diphosphate + 2-(2-Carboxy-4-methylthiazol-5-yl)ethyl phosphate => Thiamin monophosphate. 4-Amino-5-hydroxymethyl-2-methylpyrimidine diphosphate + 2-(2-Carboxy-4-methylthiazol-5-yl)ethyl phosphate <=> Thiamin monophosphate + Diphosphate + CO2 (R10712, EC 2.5.1.3). Catalysed by thiamine-phosphate pyrophosphorylase: thiE.
Step 9: Thiamin monophosphate => Thiamin diphosphate. ATP + Thiamin monophosphate <=> ADP + Thiamin diphosphate (R00617, EC 2.7.4.16). Catalysed by thiamine-monophosphate kinase: thiL (F8A90_13015).

[Further reactions]
- Thiamin monophosphate => Thiamine. Thiamin monophosphate + H2O <=> Thiamine + Orthophosphate (R02135, EC 3.1.3.100). Catalysed by ribosome biogenesis GTPase / thiamine phosphate phosphatase: rsgA (F8A90_05295).
- Thiamin diphosphate => Thiamin monophosphate. Thiamin diphosphate + H2O <=> Thiamin monophosphate + Orthophosphate (R00615, EC 3.6.1.-). Catalysed by ribosome biogenesis GTPase / thiamine phosphate phosphatase: rsgA.
- Thiamin diphosphate => Thiamin triphosphate. Thiamin diphosphate + ADP <=> Thiamin triphosphate + AMP (R11319, EC 2.7.4.3). Catalysed by adenylate kinase: F8A90_14850.
- Thiamine => 4-Amino-5-hydroxymethyl-2-methylpyrimidine + 5-(2-Hydroxyethyl)-4-methylthiazole. Thiamine + H2O <=> 4-Amino-5-hydroxymethyl-2-methylpyrimidine + 5-(2-Hydroxyethyl)-4-methylthiazole + H+ (R02133, EC 3.5.99.2). Catalysed by thiaminase (transcriptional activator TenA): tenA (F8A90_13280).
- 4-Amino-5-aminomethyl-2-methylpyrimidine => 4-Amino-5-hydroxymethyl-2-methylpyrimidine. 4-Amino-5-aminomethyl-2-methylpyrimidine + H2O <=> 4-Amino-5-hydroxymethyl-2-methylpyrimidine + Ammonia (R09993, EC 3.5.99.2). Catalysed by thiaminase (transcriptional activator TenA): tenA.
- D-Glyceraldehyde 3-phosphate + Pyruvate => 1-Deoxy-D-xylulose 5-phosphate. Pyruvate + D-Glyceraldehyde 3-phosphate <=> 1-Deoxy-D-xylulose 5-phosphate + CO2 (R05636, EC 2.2.1.7). Catalysed by 1-deoxy-D-xylulose-5-phosphate synthase: F8A90_00245.
- [Enzyme]-cysteine + L-Cysteine => [Enzyme]-S-sulfanylcysteine. [Enzyme]-cysteine + L-Cysteine <=> [Enzyme]-S-sulfanylcysteine + L-Alanine (R07460, EC 2.8.1.7). Catalysed by cysteine desulfurase: F8A90_14605.

This pathway is Thiamine metabolism - Cobetia sp. cqz5-12.
KEGG pathway cobc00730
Class: Metabolism > Metabolism of cofactors and vitamins

[Modules complete in this genome]
- Thiamine salvage pathway, HMP/HET => TMP (M00899)
